GCF_964252455.1 (pascalaldo/bigg_models_data): Alternate Carbon and Nitrogen source, Dipeptide Metabolism
Organism: an organism or community that the file does not name
5 reactions and 1 gene.
The model file names no subsystems; reactions are grouped by the subsystem or pathway that their identifiers have in BiGG, VMH, KEGG or MetaCyc, so a group may be only a fragment of its pathway.

- Beta Alaninamide + H2O => Beta-Alanine + Ammonium in the cytosol. Beta Alaninamide amidohydrolase, encoded by CLOINNGCF_964252455_20380.
- Beta alanylL alanine + H2O => D-Alanine + L-Alanine in the cytosol. Beta alanine L alanine dipeptidase, encoded by CLOINNGCF_964252455_20380.
- Beta alanyl beta alanine + H2O => 2 D-Alanine in the cytosol. Beta alanine beta alanine dipeptidase, encoded by CLOINNGCF_964252455_20380.
- Beta alanylL glycine + H2O => D-Alanine + Glycine in the cytosol. Beta alanine L glycine dipeptidase, encoded by CLOINNGCF_964252455_20380.
- Beta alanylL leucine + H2O => D-Alanine + L-Leucine in the cytosol. Beta alanine L leucine dipeptidase, encoded by CLOINNGCF_964252455_20380.